One subsystem of EMBL GEMs Kluyvera cryocrescens NBRC 102467, a genome-scale metabolic model of Kluyvera cryocrescens NBRC 102467: 15 reactions and 21 genes.
The model file names no subsystems; reactions are grouped by the subsystem or pathway that their identifiers have in BiGG, VMH, KEGG or MetaCyc, so a group may be only a fragment of its pathway.

1. Aspartate kinase, EC 2.7.2.4
   L-Aspartate + ATP <=> 4-Phospho-L-aspartate + ADP  (cytosol)
   Genes: thrA [WP_061283016_1] or lysC [WP_061283386_1] or KCR01S_RS17750 [WP_061284421_1]

2. Aspartate-semialdehyde dehydrogenase, EC 1.2.1.11
   L-Aspartate 4-semialdehyde + NADP+ + Phosphate <=> 4-Phospho-L-aspartate + H+ + NADPH  (cytosol)
   Genes: asd [WP_061282580_1] or KCR01S_RS16830 [WP_061284157_1]

3. L-allo-threonine dehydrogenase, EC 1.1.1.381
   L-Allo-threonine + NADP+ <=> L-2-Amino-3-oxobutanoate + H+ + NADPH  (cytosol)
   Genes: ydfG [WP_061284592_1] or KCR01S_RS20075 [WP_061284783_1]

4. Homoserine dehydrogenase (NADPH), EC 1.1.1.3
   L-Homoserine + NADP+ <=> L-Aspartate 4-semialdehyde + H+ + NADPH  (cytosol)
   Genes: thrA [WP_061283016_1] or KCR01S_RS17750 [WP_061284421_1]

5. Dihydrodipicolinate synthase
   L-Aspartate 4-semialdehyde + Pyruvate => 2,3-Dihydrodipicolinate + H+ + 2 H2O  (cytosol)
   Genes: dapA [WP_061282945_1]

6. Dihydrodipicolinate reductase (NADPH), EC 1.3.1.26
   2,3-Dihydrodipicolinate + H+ + NADPH => NADP+ + 2,3,4,5-Tetrahydrodipicolinate  (cytosol)
   Genes: dapB [WP_061282990_1]

7. Tetrahydrodipicolinate succinylase, EC 2.3.1.117
   H2O + Succinyl-CoA + 2,3,4,5-Tetrahydrodipicolinate => CoA + N-Succinyl-2-L-amino-6-oxoheptanedioate  (cytosol)
   Genes: dapD [WP_052285401_1]

8. Succinyldiaminopimelate transaminase, EC 2.6.1.17
   2-Oxoglutarate + N-Succinyl-LL-2,6-diaminoheptanedioate <=> L-Glutamate + N-Succinyl-2-L-amino-6-oxoheptanedioate  (cytosol)
   Genes: KCR01S_RS00835 [WP_061279272_1] or WP_061282075.1 or argD [WP_061282509_1] or KCR01S_RS20405 [WP_061284842_1]

9. Homoserine kinase, EC 2.7.1.39
   ATP + L-Homoserine => ADP + H+ + O-Phospho-L-homoserine  (cytosol)
   Genes: thrB [WP_061283015_1]

10. Threonine synthase, EC 4.2.3.1
   H2O + O-Phospho-L-homoserine => Phosphate + L-Threonine  (cytosol)
   Genes: thrC [WP_061283014_1]

11. Phospho-L-threonine phosphatase (periplasmic), EC 3.1.3
   H2O + L-Threonine O-3-phosphate => Phosphate + L-Threonine  (periplasm)
   Genes: aphA [WP_061283358_1]

12. Succinyl-diaminopimelate desuccinylase, EC 3.5.1.18
   H2O + N-Succinyl-LL-2,6-diaminoheptanedioate => LL-2,6-Diaminoheptanedioate + Succinate  (cytosol)
   Genes: dapE [WP_061282949_1]

13. Diaminopimelate epimerase, EC 5.1.1.7
   LL-2,6-Diaminoheptanedioate <=> Meso-2,6-Diaminoheptanedioate  (cytosol)
   Genes: dapF [WP_061283884_1]

14. Diaminopimelate decarboxylase, EC 4.1.1.20
   Meso-2,6-Diaminoheptanedioate + H+ => CO2 + L-Lysine  (cytosol)
   Genes: lysA [WP_061283113_1]

15. Lysine decarboxylase, EC 4.1.1.18
   H+ + L-Lysine => 1,5-Diaminopentane + CO2  (cytosol)
   Genes: ldcC [WP_061282436_1]

Subsystem: Threonine and Lysine Metabolism